One subsystem of Generic genome-scale metabolic model of Homo sapiens (QuantitativeBiology/ai-hackathon-humangem), a genome-scale metabolic model of Homo sapiens: 59 reactions and 41 genes.

1. Cytochrome P450 Leukotriene B4
   20-OH-LTB4 + NADPH + 1.5 O2 → 20-COOH-LTB4 + 2 H2O + NADP+  (endoplasmic reticulum)
   Evidence: PMID 11160764, 2172735, 3001504

2. Phosphatidate Phosphatase, EC 3.1.3.4
   1-lyso-2-arachidonoyl-phosphatidate + H2O ⇌ 2-arachidonoylglycerol + Pi  (Golgi apparatus)
   Genes: PLPP3
   Evidence: PMID 11641243

3. Phosphatidate Phosphatase, EC 3.1.3.4
   1-lyso-2-arachidonoyl-phosphatidate + H2O ⇌ 2-arachidonoylglycerol + Pi  (endoplasmic reticulum)
   Genes: PLPP3
   Evidence: PMID 11641243

4. Prostaglandin-Endoperoxide Synthase, EC 1.14.99.1
   2-arachidonoylglycerol + O2 → 12-hydroperoxyeicosatetraenoate-glyceryl-ester  (endoplasmic reticulum)
   Genes: PTGS2 or PTGS1
   Evidence: PMID 12244105

5. prostaglandin E2 to prostaglandin A2 conversion
   prostaglandin E2 ⇌ H2O + prostaglandin A2  (mitochondria)
   Evidence: PMID 10200320, 234423

6. Glutathione Transferase, EC 2.5.1.18
   GSH + prostaglandin A2 ⇌ S-(PGA2)-glutathione  (mitochondria)
   Genes: MGST1 or GSTZ1 or GSTK1
   Evidence: PMID 9755286

7. long-chain-fatty-acid-CoA ligase, EC 6.2.1.3
   6,7-dihydro-5-oxo-12-epi-LTB4 + ATP + CoA → 5-oxo-12(R)-hydroxy-eicosa-(8E,10E,14Z)-trienoyl-CoA + AMP + PPi  (mitochondria)
   Genes: ACSL4 or ACSL3 or ACSL1 or ACSL6 or ACSL5
   Evidence: PMID 9784915

8. long-chain-fatty-acid-CoA ligase, EC 6.2.1.3
   6,7-dihydro-5-oxo-12-epi-LTB4 + ATP + CoA → 5-oxo-12(R)-hydroxy-eicosa-(8E,10E,14Z)-trienoyl-CoA + AMP + PPi  (endoplasmic reticulum)
   Genes: ACSL4 or ACSL3 or SLC27A2 or ACSL1 or ACSL6 or ACSL5
   Evidence: PMID 9784915

9. long-chain-fatty-acid-CoA ligase, EC 6.2.1.3
   6,7-dihydro-5-oxo-12-epi-LTB4 + ATP + CoA → 5-oxo-12(R)-hydroxy-eicosa-(8E,10E,14Z)-trienoyl-CoA + AMP + PPi  (peroxisome)
   Genes: ACSL4 or ACSL3 or SLC27A2 or ACSL1 or ACSL6 or ACSL5
   Evidence: PMID 9784915

10. 3-hydroxyacyl-CoA dehydrogenase, EC 1.1.1.35
   3(S),12(R)-dihydroxy-5-oxo-eicosa-(8E,10E,14Z)-trienoyl-CoA + NAD+ ⇌ 3,5-dioxo-12(R)-hydroxy-eicosa-(8E,10E,14Z)-trienoyl-CoA + H+ + NADH  (cytosol)
   Genes: HSD17B10
   Evidence: PMID 7649996

11. palmitoyl-CoA hydrolase, EC 3.1.2.2
   3-oxo-10(R)-hydroxy-octadeca-(6E,8E,12Z)-trienoyl-CoA + H2O ⇌ 3-oxo-10(R)-hydroxy-octadeca-(6E,8E,12Z)-trienoate + CoA + H+  (cytosol)
   Genes: BAAT or ACOT1 or ACOT6
   Evidence: PMID 11673457

12. 3-hydroxyacyl-CoA dehydrogenase, EC 1.1.1.35
   3(S),12(S)-dihydroxy-5-oxo-eicosa-(8E,10E,14Z)-trienoyl-CoA + NAD+ ⇌ 3,5-dioxo-12(S)-hydroxy-eicosa-(8E,10E,14Z)-trienoyl-CoA + H+ + NADH  (cytosol)
   Genes: HSD17B10
   Evidence: PMID 7649996

13. palmitoyl-CoA hydrolase, EC 3.1.2.2
   3-oxo-10(S)-hydroxy-octadeca-(6E,8E,12Z)-trienoyl-CoA + H2O ⇌ 3-oxo-10(S)-hydroxy-octadeca-(6E,8E,12Z)-trienoate + CoA + H+  (cytosol)
   Genes: BAAT or ACOT1 or ACOT6
   Evidence: PMID 11673457

14. FMN reductase (NADPH) (prostaglandin J2), EC 1.5.1.38, 1.5.1.39, 1.5.1.41
   prostaglandin J2 ⇌ delta-12-prostaglandin J2  (mitochondria)
   Evidence: PMID 11786541, 8521498

15. Glutathione Transferase, EC 2.5.1.18
   delta-12-prostaglandin J2 + GSH ⇌ S-(9-deoxy-delta9,12-PGD2)-glutathione  (mitochondria)
   Genes: MGST1 or GSTZ1 or GSTK1
   Evidence: PMID 9755286

16. prostaglandin J2 to delta-12-prostaglandin J2 conversion
   prostaglandin J2 ⇌ delta-12-prostaglandin J2  (endoplasmic reticulum)
   Evidence: PMID 11786541, 8521498

17. Glutathione Transferase, EC 2.5.1.18
   delta-12-prostaglandin J2 + GSH ⇌ S-(9-deoxy-delta9,12-PGD2)-glutathione  (endoplasmic reticulum)
   Genes: MGST1 or MGST2 or MGST3
   Evidence: PMID 9755286

18. Leukotriene-B4 20-Monooxygenase, EC 1.14.14.94
   10,11-dihydro-12-epi-LTB4 + H+ + NADPH + O2 → 20-OH-10,11-dihydro-LTB4 + H2O + NADP+  (cytosol)
   Evidence: PMID 8244977, 9862787

19. Leukotriene-B4 20-Monooxygenase, EC 1.14.14.94
   10,11-dihydro-12-epi-LTB4 + H+ + NADPH + O2 → 20-OH-10,11-dihydro-LTB4 + H2O + NADP+  (endoplasmic reticulum)
   Genes: CYP4F22 or CYP4F2 or CYP4F3
   Evidence: PMID 8244977, 9862787

20. palmitoyl-CoA hydrolase, EC 3.1.2.2
   3(S),10(R)-OH-octadeca-6-trans-4,12-cis-trienoyl-CoA + H2O ⇌ 3(S),10(R)-OH-octadeca-6-trans-4,12-cis-trienoate + CoA + H+  (cytosol)
   Genes: BAAT or ACOT1 or ACOT6
   Evidence: PMID 11673457

21. long-chain-fatty-acid-CoA ligase, EC 6.2.1.3
   10,11-dihydro-12-epi-LTB4 + ATP + CoA → 10,11-dihydro-LTB4-CoA + AMP + PPi  (mitochondria)
   Genes: ACSL4 or ACSL3 or ACSL1 or ACSL6 or ACSL5
   Evidence: PMID 9784915

22. long-chain-fatty-acid-CoA ligase, EC 6.2.1.3
   10,11-dihydro-12-epi-LTB4 + ATP + CoA → 10,11-dihydro-LTB4-CoA + AMP + PPi  (endoplasmic reticulum)
   Genes: ACSL4 or ACSL3 or SLC27A2 or ACSL1 or ACSL6 or ACSL5
   Evidence: PMID 9784915

23. long-chain-fatty-acid-CoA ligase, EC 6.2.1.3
   10,11-dihydro-12-epi-LTB4 + ATP + CoA → 10,11-dihydro-LTB4-CoA + AMP + PPi  (peroxisome)
   Genes: ACSL4 or ACSL3 or SLC27A2 or ACSL1 or ACSL6 or ACSL5
   Evidence: PMID 9784915

24. 3-hydroxyacyl-CoA dehydrogenase, EC 1.1.1.35
   3(S),5(S),12(R)-trihydroxy-eicosa-8-trans-6,14-cis-trienoyl-CoA + NAD+ ⇌ 3-oxo-5(S),12(R)-dihydroxy-eicosa-8-trans-6,14-cis-trienoyl-CoA + H+ + NADH  (cytosol)
   Genes: HSD17B10
   Evidence: PMID 11368003, 9862787

25. arachidonate to 9-peroxy-(5Z,7E,11Z,14Z)-eicosatetraenoate conversion
   3 arachidonate + 5 H+ + 5 O2- → 3 9-peroxy-(5Z,7E,11Z,14Z)-eicosatetraenoate + 4 H2O  (cytosol)
   Evidence: PMID 2123555

26. arachidonate to 12-peroxy-(5Z,8Z,10E,14Z)-eicosatetraenoate conversion
   3 arachidonate + 5 H+ + 5 O2- → 3 12-peroxy-(5Z,8Z,10E,14Z)-eicosatetraenoate + 4 H2O  (cytosol)
   Evidence: PMID 2123555

27. arachidonate to 8-peroxy-(5Z,9E,11Z,14Z)-eicosatetraenoate conversion
   4 arachidonate + 5 O2 → 4 8-peroxy-(5Z,9E,11Z,14Z)-eicosatetraenoate + 2 H2O  (cytosol)
   Evidence: PMID 2123555

28. arachidonate to 11-peroxy-(5Z,8Z,12E,14Z)-eicosatetraenoate conversion
   3 arachidonate + 5 H+ + 5 O2- → 3 11-peroxy-(5Z,8Z,12E,14Z)-eicosatetraenoate + 4 H2O  (cytosol)
   Evidence: PMID 2123555

29. palmitoyl-CoA hydrolase (15(S)-HPETE), EC 3.1.2.2
   15(S)-HPETE ⇌ 15(S)-HEPE + H2O  (cytosol)
   Evidence: PMID 11034610

30. Arachidonate 5-Lipoxygenase, EC 1.13.11.34
   (18R)-HEPE + O2 → 5,6-epoxy,(18R)-HEPE + H2O  (nucleus)
   Genes: ALOX5
   Evidence: PMID 11034610

31. Glutathione Transferase, EC 2.5.1.18
   9-deoxy-delta12-PGD2 + GSH ⇌ S-(9-deoxy-delta12-PGD2)-glutathione  (mitochondria)
   Genes: MGST1 or GSTZ1 or GSTK1
   Evidence: PMID 9755286

32. Glutathione Transferase, EC 2.5.1.18
   GSH + prostaglandin J2 ⇌ S-(PGJ2)-glutathione  (mitochondria)
   Genes: MGST1 or GSTZ1 or GSTK1
   Evidence: PMID 9755286

33. Glutathione Transferase, EC 2.5.1.18
   GSH + prostaglandin J2 ⇌ S-(PGJ2)-glutathione  (endoplasmic reticulum)
   Genes: MGST1 or MGST2 or MGST3
   Evidence: PMID 9755286

34. arachidonate 5-lipoxygenase (prostaglandin D2), EC 1.13.11.34
   2 H+ + prostaglandin D2 ⇌ 9-deoxy-delta12-PGD2 + H2O  (endoplasmic reticulum)
   Evidence: PMID 9755286

35. Glutathione Transferase, EC 2.5.1.18
   9-deoxy-delta12-PGD2 + GSH ⇌ S-(9-deoxy-delta12-PGD2)-glutathione  (endoplasmic reticulum)
   Genes: MGST1 or MGST2 or MGST3
   Evidence: PMID 9755286

36. Glutathione Transferase, EC 2.5.1.18
   GSH + prostaglandin A2 ⇌ S-(PGA2)-glutathione  (endoplasmic reticulum)
   Genes: MGST1 or MGST2 or MGST3
   Evidence: PMID 9755286

37. Glutathione Transferase, EC 2.5.1.18
   GSH + prostaglandin A1 ⇌ S-(PGA1)-glutathione  (mitochondria)
   Genes: MGST1 or GSTZ1 or GSTK1
   Evidence: PMID 9755286

38. Glutathione Transferase, EC 2.5.1.18
   GSH + prostaglandin A1 ⇌ S-(PGA1)-glutathione  (endoplasmic reticulum)
   Genes: MGST1 or MGST2 or MGST3
   Evidence: PMID 9755286

39. palmitoyl-CoA hydrolase, EC 3.1.2.2
   18-CoA-18-oxo-dinor-LTB4 + H2O ⇌ CoA + H+ + omega-carboxy-trinor-LTB4  (cytosol)
   Genes: BAAT or ACOT1 or ACOT6
   Evidence: PMID 11673457

40. 3-hydroxyacyl-CoA dehydrogenase, EC 1.1.1.35
   20-CoA-20-oxo-18r-hydroxy-LTB4 + NAD+ ⇌ 18,20-dioxo-20-CoA-LTB4 + H+ + NADH  (cytosol)
   Genes: HSD17B10
   Evidence: PMID 12054595

41. Prostaglandin-E Synthase, EC 5.3.99.3
   prostaglandin H1 ⇌ prostaglandin E1  (nucleus)
   Genes: PTGES3
   Evidence: PMID 9115911, 9732298

42. Carbonyl Reductase (NADPH), EC 1.1.1.184
   12-oxo-20-carboxy-LTB4 + H+ + NADPH ⇌ 12-oxo-10,11-dihydro-20-COOH-LTB4 + NADP+  (mitochondria)
   Genes: DHRS4
   Evidence: PMID 8244977, 9862787

43. Carbonyl Reductase (NADPH), EC 1.1.1.184
   12-oxo-20-carboxy-LTB4 + H+ + NADPH ⇌ 12-oxo-10,11-dihydro-20-COOH-LTB4 + NADP+  (peroxisome)
   Genes: DHRS4
   Evidence: PMID 8244977, 9862787

44. Arachidonate: oxygen 12-oxidoreductase, EC 1.13.11.-
   arachidonate + O2 → 12(R)-HPETE  (cytosol)
   Genes: ALOX12B

45. (13E)-(15S)-11alpha,15-dihydroxy-9-oxoprost-13-enoate:NADP+ 15-oxidoreductase, EC 1.1.1.197
   (13E)-11alpha-hydroxy-9,15-dioxoprost-13-enoate + H+ + NADPH ⇌ NADP+ + prostaglandin E1  (cytosol)
   Genes: DHRS4 or CBR1 or CBR3

46. leukotriene C4 hydrolysis
   H2O + leukotriene C4 ⇌ glycine + leukotriene F4  (cytosol)

47. LTD4 hydrolysis
   H2O + LTD4 ⇌ glycine + leukotriene E4  (cytosol)

48. leukotriene F4 hydrolysis
   H2O + leukotriene F4 ⇌ glutamate + leukotriene E4  (cytosol)

49. leukotriene C4 synthase (GSH), EC 4.4.1.20
   GSH + leukotriene A4 → leukotriene C4  (endoplasmic reticulum)
   Genes: LTC4S

50. leukotriene-C4 hydrolase, EC 2.3.2.2
   H2O + leukotriene C4 ⇌ glutamate + LTD4  (endoplasmic reticulum)
   Genes: GGT5 or GGT1 or GGTLC2 or GGT7 or GGTLC1 or GGT6

51. cytochrome P450 (arachidonate), EC 1.14.14.1
   arachidonate + H+ + NADPH + O2 → 12-hydroxy-arachidonate + H2O + NADP+  (endoplasmic reticulum)
   Genes: CYP2F1

52. cytochrome P450 (arachidonate), EC 1.14.14.1
   arachidonate + H+ + NADPH + O2 → 18-hydroxy-arachidonate + H2O + NADP+  (endoplasmic reticulum)
   Genes: CYP4F8

53. cytochrome P450 (arachidonate), EC 1.14.14.1
   arachidonate + H+ + NADPH + O2 → 20-HETE + H2O + NADP+  (endoplasmic reticulum)
   Genes: CYP4F12

54. prostaglandin-endoperoxide synthase (arachidonate), EC 1.14.99.1
   arachidonate + H+ + NADPH + 2 O2 → H2O + NADP+ + prostaglandin H2  (cytosol)
   Genes: PTGS2 or PTGS1

55. prostaglandin-endoperoxide synthase (arachidonate), EC 1.14.99.1
   arachidonate + H+ + NADPH + 2 O2 → H2O + NADP+ + prostaglandin H2  (endoplasmic reticulum)
   Genes: PTGS2 or PTGS1

56. prostaglandin-D synthase (prostaglandin D2), EC 5.3.99.2
   prostaglandin D2 ⇌ prostaglandin H2  (endoplasmic reticulum)
   Genes: PTGDS or HPGDS

57. prostaglandin E synthase (prostaglandin E2), EC 5.3.99.3
   prostaglandin E2 ⇌ prostaglandin H2  (endoplasmic reticulum)
   Genes: PTGES3 or PTGES2 or PTGES

58. 20-OH-LTB4 to 20-COOH-LTB4 conversion
   20-OH-LTB4 + O2 → 20-COOH-LTB4 + H+ + H2O  (endoplasmic reticulum)

59. Formation of Thromboxane B2
   H2O + thromboxane A2 → thromboxane B2  (cytosol)
   Evidence: PMID 21962087

Genes: PTGS2, PTGS1, PLPP3, ACSL4, ACSL3, ACSL1, ACSL6, ACSL5, SLC27A2, HSD17B10, BAAT, ACOT1, ACOT6, CYP4F22, CYP4F2, CYP4F3, ALOX5, MGST1, GSTZ1, GSTK1, MGST2, MGST3, PTGES3, DHRS4, ALOX12B, CBR1, CBR3, GGT5, GGT1, GGTLC2, GGT7, GGTLC1, GGT6, LTC4S, CYP2F1, CYP4F8, CYP4F12, PTGDS, HPGDS, PTGES2, PTGES

Subsystem: Eicosanoid metabolism